Ubiquinone and other pterpenoids biosynthesis in an organism or community that the file does not name
Subsystem of ModelinRefCondition_allSinks (SystemsBioinformatics/cbmpy), a genome-scale metabolic model of an organism or community that the file does not name. It holds 7 reactions.
The model file names no subsystems; reactions are grouped by the subsystem or pathway that their identifiers have in BiGG, VMH, KEGG or MetaCyc, so a group may be only a fragment of its pathway.

1. 1,4-dihydroxy-2-naphthoate phytyltransferase
   2 Oxidized ferredoxin + Phytyl diphosphate + 1,4-Dihydroxy-2-naphthoate → H+ + CO2 + Diphosphate + 2 Reduced ferredoxin + Demethylphylloquinone  (cytosol)

2. homogenitisate phytyltransferase, EC 2.5.1.115
   H+ + Homogentisate + Phytyl diphosphate → CO2 + Diphosphate + 2-Methyl-6-phytylquinol  (cytosol)

3. tocopherol cyclase (d), EC 5.5.1.24
   2-Methyl-6-phytylquinol → delta-Tocopherol  (cytosol)

4. tocopherol O-methyltransferase(2), EC 2.1.1.95
   S-Adenosyl-L-methionine + delta-Tocopherol ⇌ H+ + S-Adenosyl-L-homocysteine + beta-Tocopherol  (cytosol)

5. 2-methyl-6-phytylbenzoquinone methyltransferase, EC 2.1.1.295
   S-Adenosyl-L-methionine + 2-Methyl-6-phytylquinol ⇌ H+ + S-Adenosyl-L-homocysteine + 2,3-Dimethyl-5-phytylquinol  (cytosol)

6. tocopherol cyclase (g), EC 5.5.1.24
   2,3-Dimethyl-5-phytylquinol ⇌ gamma-Tocopherol  (cytosol)

7. tocopherol O-methyltransferase, EC 2.1.1.95
   S-Adenosyl-L-methionine + gamma-Tocopherol ⇌ H+ + S-Adenosyl-L-homocysteine + alpha-Tocopherol  (cytosol)